Organism: Mus musculus
Category: Metabolic
Propagated by homology from PW039779

## Description
A triglyceride (TG, triacylglycerol, TAG, or triacylglyceride) is an ester derived from glycerol and three fatty acids. Triglycerides are the main constituents of body fat in humans and other animals, as well as vegetable fat. They are also present in the blood to enable the bidirectional transference of adipose fat and blood glucose from the liver, and are a major component of human skin oils (Wikipedia). De novo biosynthesis of triglycerides is also known as the phosphatidic acid pathway, and it is mainly associated with the liver and adipose tissue. All membrane-localized enzymes are coloured dark green in the image. First, dihydroxyacetone phosphate (or glycerone phosphate) from glycolysis is used by the cytosolic enzyme glycerol-3-phosphate dehydrogenase [NAD(+)] to synthesize sn-glycerol 3-phosphate. Second, the mitochondrial outer membrane enzyme glycerol-3-phosphate acyltransferase esterifies an acyl-group to the sn-1 position of sn-glycerol 3-phosphate to form 1-acyl-sn-glycerol 3-phosphate (lysophosphatidic acid or LPA). The next three steps are localized to the endoplasmic reticulum membrane. The enzyme 1-acyl-sn-glycerol-3-phosphate acyltransferase converts LPA into phosphatidic acid (1,2-diacyl-sn-glycerol 3-phosphate) by esterifying an acyl-group to the sn-2 position of the glycerol backbone. Next, magnesium-dependent phosphatidate phosphatase catalyzes the conversion of phosphatidic acid into diacylglycerol. Last, the enzyme diacylglycerol O-acyltransferase synthesizes triacylglycerol from diacylglycerol and a fatty acyl-CoA.

## Reactions and transport
1. NADH + Dihydroxyacetone phosphate + Hydrogen Ion => NAD + Glycerol 3-phosphate; catalysed by Glycerol-3-phosphate dehydrogenase [NAD(+)], cytoplasmic (Gpd1)
2. Anteisopentacosanoyl-CoA + Glycerol 3-phosphate => Coenzyme A + LPA(a-25:0/0:0); catalysed by Glycerol-3-phosphate acyltransferase 1, mitochondrial (Gpam)
3. Transport: LPA(a-25:0/0:0) [Mitochondrial Outer Membrane] => LPA(a-25:0/0:0) [Endoplasmic Reticulum Membrane]
4. LPA(a-25:0/0:0) + Pentadecanoyl-CoA => Coenzyme A + PA(a-25:0/15:0); catalysed by 1-acyl-sn-glycerol-3-phosphate acyltransferase beta (Agpat2)
5. PA(a-25:0/15:0) + Water => DG(a-25:0/15:0/0:0) + Phosphate; catalysed by Phosphatidate phosphatase LPIN1 (Lpin1)
6. DG(a-25:0/15:0/0:0) + Isononadecanoyl-CoA => Coenzyme A + TG(a-25:0/15:0/i-19:0); catalysed by Diacylglycerol O-acyltransferase 1 (Dgat1)

## Linked pathways
Glycolysis via Dihydroxyacetone phosphate

## Proteins
Diacylglycerol O-acyltransferase 1 (Dgat1, Q9Z2A7); Glycerol-3-phosphate acyltransferase 1, mitochondrial (Gpam, Q61586); Phosphatidate phosphatase LPIN1 (Lpin1, Q91ZP3); 1-acyl-sn-glycerol-3-phosphate acyltransferase beta (Agpat2, Q8K3K7); Glycerol-3-phosphate dehydrogenase [NAD(+)], cytoplasmic (Gpd1, P13707)

## Metabolites
Anteisopentacosanoyl-CoA; Coenzyme A; DG(a-25:0/15:0/0:0); Dihydroxyacetone phosphate; Glycerol 3-phosphate; Hydrogen Ion; Isononadecanoyl-CoA; LPA(a-25:0/0:0); NAD; NADH; PA(a-25:0/15:0); Pentadecanoyl-CoA; Phosphate; TG(a-25:0/15:0/i-19:0); Water

## References
PMID 8944226

Pathway: De Novo Triacylglycerol Biosynthesis TG(a-25:0/15:0/i-19:0) (SMP0103432, PW104472)